Pseudomonas putida KT2440 (brsynth/rptools): metacyc:adenosylcobalamin biosynthesis from cobyrinate a,c-diamide I
Organism: Pseudomonas putida KT2440
3 reactions and 4 genes.

1. R6C24FF7D, EC 6.3.1.10
   (R)-1-aminopropan-2-yl phosphate + ATP + adenosylcob(III)yrate -> H(+) + ADP + adenosylcob(III)inamide phosphate + phosphate  (cytoplasm)
   Genes: Q88M98_PSEPK and Q88M99_PSEPK
   Rhea 21896, 21897; KEGG R06529; MetaNetX MNXR95439

2. R5B05460D, EC 2.7.7.62
   H(+) + GTP + adenosylcob(III)inamide phosphate -> diphosphate + adenosylcob(III)inamide-GDP  (cytoplasm)
   Genes: Q88M96_PSEPK
   Rhea 22712, 22713; KEGG R05222; MetaNetX MNXR95216

3. RBC409419, EC 2.4.2.21
   5,6-dimethylbenzimidazole + nicotinate beta-D-ribonucleotide -> H(+) + alpha-ribazole 5'-phosphate + nicotinate  (cytoplasm)
   Genes: COBT_PSEPK
   Rhea 11196, 11197; KEGG R04148; MetaNetX MNXR101979

Genes: Q88M96_PSEPK, Q88M98_PSEPK, Q88M99_PSEPK, COBT_PSEPK